Muricauda_eckloniae (AuReMe/HoloInteract): Porphyrin and chlorophyll metabolism
Organism: an organism or community that the file does not name
4 reactions and 5 genes.
The model file names no subsystems; reactions are grouped by the subsystem or pathway that their identifiers have in BiGG, VMH, KEGG or MetaCyc, so a group may be only a fragment of its pathway.

reaction | equation | compartment | EC | gene rule | PMID
RXN-14396: rxn02265 | preuroporphyrinogen -> uroporphyrinogen-I + H2O | cytosol | - | - | -
RXN-10642: Uroporphyrinogen I carboxy-lyase | uroporphyrinogen-I + 4 H+ -> coproporphyrinogen I + 4 CO2 | cytosol | - | BSI__Clin_U_DA1__k141_28650_158 | -
RXN-13403: S-Adenosyl-L-methionine:uroporphyrin-III C-methyltransferase | 2 S-adenosyl-L-methionine + uroporphyrinogen-III -> 2 S-adenosyl-L-homocysteine + precorrin-2 + H+ | cytosol | - | (BSI__Clin_U_DA1__k141_114303_133) or (BSI__Clin_U_DA1__k141_28650_401) | -
BTUR2-RXN: ATP:cobinamide Cobeta-adenosyltransferase | 2 ATP + 2 cob(II)inamide + a [reduced flavoprotein] -> 2 adenosylcobinamide + 2 triphosphate + an [oxidized flavoprotein] + 2 H+ | cytosol | - | (BSI__Clin_U_DA1__k141_137024_170) or (BSI__Clin_U_DA1__k141_114303_212) | -